Terpenoid backbone biosynthesis in an organism or community that the file does not name
Subsystem of model_r8 (LabFisUFV/lista-GEM), a genome-scale metabolic model of an organism or community that the file does not name. It holds 35 reactions and 16 genes.
The model file names no subsystems; reactions are grouped by the subsystem or pathway that their identifiers have in BiGG, VMH, KEGG or MetaCyc, so a group may be only a fragment of its pathway.

reaction | equation | compartment | EC | gene rule | PMID
r_0103: acetyl-CoA C-acetyltransferase | 2 acetyl-CoA => acetoacetyl-CoA + CoA | cytoplasm | 2.3.1.9 | ODQ70042.1 or ODQ73140.1 or ODQ74452.1 or ODQ76795.1 | -
r_0559: hydroxymethylglutaryl CoA synthase | acetoacetyl-CoA + acetyl-CoA + H2O => 3-hydroxy-3-methylglutaryl-CoA + CoA + H+ | cytoplasm | 2.3.3.10 | ODQ73086.1 | -
r_0558: hydroxymethylglutaryl CoA reductase | 3-hydroxy-3-methylglutaryl-CoA + 2 H+ + 2 NADPH => (R)-mevalonate + CoA + 2 NADP(+) | cytoplasm | 1.1.1.34 | ODQ70929.1 | -
r_0735: mevalonate kinase (atp) | (R)-mevalonate + ATP => (R)-5-phosphomevalonic acid + ADP + H+ | cytoplasm | 2.7.1.36 | ODQ69215.1 or ODQ70612.1 or ODQ72613.1 | -
r_0904: phosphomevalonate kinase | (R)-5-phosphomevalonic acid + ATP => (R)-5-diphosphomevalonic acid + ADP | cytoplasm | 2.7.4.2 | ODQ75405.1 | -
r_0739: mevalonate pyrophoshate decarboxylase | (R)-5-diphosphomevalonic acid + ATP => ADP + CO2 + isopentenyl diphosphate + phosphate | cytoplasm | 4.1.1.33 | ODQ74834.1 | -
r_0355: dimethylallyltranstransferase | isopentenyl diphosphate + prenyl diphosphate(3-) => diphosphate + geranyl diphosphate | cytoplasm | 2.5.1.1, 2.5.1.10 | ODQ75043.1 | -
r_0462: geranyltranstransferase | geranyl diphosphate + isopentenyl diphosphate => farnesyl diphosphate + diphosphate | cytoplasm | 2.5.1.1, 2.5.1.10 | ODQ75043.1 | -
r_0373: farnesyltranstransferase | farnesyl diphosphate + isopentenyl diphosphate => geranylgeranyl diphosphate + diphosphate | cytoplasm | 2.5.1.-, 2.5.1.1, 2.5.1.10, 2.5.1.29 | ODQ75122.1 | -
r_0667: isopentenyl-diphosphate D-isomerase | isopentenyl diphosphate <=> prenyl diphosphate(3-) | cytoplasm | 5.3.3.2 | ODQ71283.1 | -
r_0736: mevalonate kinase (ctp) | (R)-mevalonate + CTP => (R)-5-phosphomevalonic acid + CDP + H+ | cytoplasm | 2.7.1.36 | ODQ69215.1 or ODQ70612.1 or ODQ72613.1 | -
r_0737: mevalonate kinase (gtp) | (R)-mevalonate + GTP => (R)-5-phosphomevalonic acid + GDP + H+ | cytoplasm | 2.7.1.36 | ODQ69215.1 or ODQ70612.1 or ODQ72613.1 | -
r_0738: mevalonate kinase (UTP) | (R)-mevalonate + UTP => (R)-5-phosphomevalonic acid + H+ + UDP | cytoplasm | 2.7.1.36 | ODQ69215.1 or ODQ70612.1 or ODQ72613.1 | -
r_0104: acetyl-CoA C-acetyltransferase | 2 acetyl-CoA => acetoacetyl-CoA + CoA | mitochondrion | 2.3.1.9 | ODQ70042.1 or ODQ73140.1 or ODQ74452.1 or ODQ76795.1 | -
r_0560: hydroxymethylglutaryl CoA synthase | acetoacetyl-CoA + acetyl-CoA + H2O => 3-hydroxy-3-methylglutaryl-CoA + CoA + H+ | mitochondrion | 2.3.3.10 | ODQ73086.1 | -
r_0281: cis-prenyltransferase step 01 | farnesyl diphosphate + isopentenyl diphosphate => diphosphate + geranylgeranyl diphosphate | lipid particle | 2.5.1.87 | ODQ71134.1 | -
r_0282: cis-prenyltransferase step 02 | geranylgeranyl diphosphate + isopentenyl diphosphate => diphosphate + pentaprenyl diphosphate | lipid particle | 2.5.1.87 | ODQ71134.1 | -
r_0283: cis-prenyltransferase step 03 | isopentenyl diphosphate + pentaprenyl diphosphate => diphosphate + hexaprenyl diphosphate | lipid particle | 2.5.1.87 | ODQ71134.1 | -
r_0284: cis-prenyltransferase step 04 | hexaprenyl diphosphate + isopentenyl diphosphate => diphosphate + heptaprenyl diphosphate | lipid particle | 2.5.1.87 | ODQ71134.1 | -
r_0285: cis-prenyltransferase step 05 | heptaprenyl diphosphate + isopentenyl diphosphate => diphosphate + octaprenyl diphosphate | lipid particle | 2.5.1.87 | ODQ71134.1 | -
r_0286: cis-prenyltransferase step 06 | isopentenyl diphosphate + octaprenyl diphosphate => diphosphate + nonaprenyl diphosphate | lipid particle | 2.5.1.87 | ODQ71134.1 | -
r_0287: cis-prenyltransferase step 07 | isopentenyl diphosphate + nonaprenyl diphosphate => decaprenyl diphosphate + diphosphate | lipid particle | 2.5.1.87 | ODQ71134.1 | -
r_0288: cis-prenyltransferase step 08 | decaprenyl diphosphate + isopentenyl diphosphate => diphosphate + undecaprenyl diphosphate | lipid particle | 2.5.1.87 | ODQ71134.1 | -
r_0289: cis-prenyltransferase step 09 | isopentenyl diphosphate + undecaprenyl diphosphate => diphosphate + dodecaprenyl diphosphate | lipid particle | 2.5.1.87 | ODQ71134.1 | -
r_0290: cis-prenyltransferase step 10 | dodecaprenyl diphosphate + isopentenyl diphosphate => diphosphate + tridecaprenyl diphosphate | lipid particle | 2.5.1.87 | ODQ71134.1 | -
r_0291: cis-prenyltransferase step 11 | isopentenyl diphosphate + tridecaprenyl diphosphate => diphosphate + tetradecaprenyl diphosphate | lipid particle | 2.5.1.87 | ODQ71134.1 | -
r_0292: cis-prenyltransferase step 12 | isopentenyl diphosphate + tetradecaprenyl diphosphate => diphosphate + pentadecaprenyl diphosphate | lipid particle | 2.5.1.87 | ODQ71134.1 | -
r_0293: cis-prenyltransferase step 13 | isopentenyl diphosphate + pentadecaprenyl diphosphate => diphosphate + hexadecaprenyl diphosphate | lipid particle | 2.5.1.87 | ODQ71134.1 | -
r_0294: cis-prenyltransferase step 14 | hexadecaprenyl diphosphate + isopentenyl diphosphate <=> diphosphate + heptadecaprenyl diphosphate | lipid particle | 2.5.1.87 | ODQ71134.1 | -
r_0295: cis-prenyltransferase step 15 | heptadecaprenyl diphosphate + isopentenyl diphosphate <=> diphosphate + octadecaprenyl diphosphate | lipid particle | 2.5.1.87 | ODQ71134.1 | -
r_0296: cis-prenyltransferase step 16 | isopentenyl diphosphate + octadecaprenyl diphosphate => diphosphate + nonadecaprenyl diphosphate | lipid particle | 2.5.1.87 | ODQ71134.1 | -
r_0297: cis-prenyltransferase step 17 | isopentenyl diphosphate + nonadecaprenyl diphosphate => diphosphate + icosaprenyl diphosphate | lipid particle | 2.5.1.87 | ODQ71134.1 | -
r_0298: cis-prenyltransferase step 18 | icosaprenyl diphosphate + isopentenyl diphosphate => diphosphate + henicosaprenyl diphosphate | lipid particle | 2.5.1.87 | ODQ71134.1 | -
r_0299: cis-prenyltransferase step 19 | henicosaprenyl diphosphate + isopentenyl diphosphate => diphosphate + docosaprenyl diphosphate | lipid particle | 2.5.1.87 | ODQ71134.1 | -
r_1047: trans-pentaprenyltranstransferase | isopentenyl diphosphate + pentaprenyl diphosphate => diphosphate + hexaprenyl diphosphate | mitochondrion | 2.5.1.- | ODQ72491.1 | -